Path2Models BMID000000140256: Ascorbate and aldarate metabolism
Organism: Streptococcus agalactiae serotype Ia (strain ATCC 27591 / A909 / CDC SS700)
6 reactions and 14 genes.
The model assigns no subsystems; reactions are grouped by the KEGG pathway of their KEGG reaction, so a group may be only a fragment of its pathway. Arrows are two-way because the pipeline did not curate directions.

1. L-ribulose-5-phosphate 4-epimerase (MNXR4588_i), EC 5.1.3.4
   D-xylulose 5-phosphate(2-) <-> L-ribulose 5-phosphate(2-)  (intracellular)
   Genes: SAK_1830 or MetaCyc_GHD7_1831_MONOMER
   KEGG R05850

2. L-ribulose-5-phosphate 3-epimerase (MNXR5347_i), EC 5.-.-.-, 5.1.3.1, 5.1.3.22
   L-xylulose 5-phosphate(2-) <-> L-ribulose 5-phosphate(2-)  (intracellular)
   Genes: SAK_1831 or MetaCyc_GHD7_1832_MONOMER
   KEGG R03244

3. R07671 (MNXR60472_i), EC 2.7.1.69
   ascorbate + Protein N(pi)-phospho-L-histidine <-> Protein histidine + L-ascorbate-6-phosphate  (intracellular)
   Genes: SAK_0260 or SAK_0261 or SAK_1833 or SAK_1834 or SAK_1835
   KEGG R07671

4. R07677 (MNXR30752_i), EC 3.1.1.-
   H2O + L-ascorbate-6-phosphate <-> H(+) + 3-dehydro-L-gulonate 6-phosphate  (intracellular)
   Genes: SAK_1820 or MetaCyc_GHD7_1821_MONOMER
   KEGG R07677

5. 3-dehydro-L-gulonate-6-phosphate carboxy-lyase (MNXR3177_i), EC 4.1.1.85
   H(+) + 3-dehydro-L-gulonate 6-phosphate <-> L-xylulose 5-phosphate(2-) + CO(2)  (intracellular)
   Genes: SAK_1832 or MetaCyc_GHD7_1833_MONOMER
   KEGG R07125

6. ATP:3-dehydro-L-gulonate 6-phosphotransferase (MNXR165_i), EC 2.7.1.53
   H(+) + 3-dehydro-L-gulonate 6-phosphate + ADP <-> ATP + 3-dehydro-L-gulonate  (intracellular)
   Genes: SAK_1823
   KEGG R07127